Butanoate metabolism in an organism or community that the file does not name
Subsystem of Model Exported from COBRA Toolbox (emilpaulitz/PCM), a genome-scale metabolic model of an organism or community that the file does not name. It holds 5 reactions.

- Glutamate + H+, proton + 0.44804 prot_standard → 4-Aminobutanoate + CO2, carbon dioxide in the chloroplast. L-glutamate 1-carboxy-lyase (4-aminobutanoate-forming) (EC 4.1.1.15), no gene assigned. Rhea 17785, 17786; KEGG R00261; MetaNetX MNXR95942. Evidence and GPR from Uniprot or BRENDA
- alpha-Ketoglutarate, 2-Oxoglutarate + H+, proton + 4-Aminobutanoate + 0.44804 prot_standard → Glutamate + Succinate semialdehyde in the chloroplast. 4-aminobutanoate:2-oxoglutarate aminotransferase (EC 2.6.1.19), no gene assigned. Rhea 23352, 23353; KEGG R01648; MetaNetX MNXR95186. Evidence and GPR from Uniprot or BRENDA
- Glutamate + Succinate semialdehyde + 0.44804 prot_standard → alpha-Ketoglutarate, 2-Oxoglutarate + H+, proton + 4-Aminobutanoate in the chloroplast. 4-aminobutanoate:2-oxoglutarate aminotransferase (reversible) (EC 2.6.1.19), no gene assigned. Rhea 23352, 23353; KEGG R01648; MetaNetX MNXR95186. Evidence and GPR from Uniprot or BRENDA
- H2O, water + Succinate semialdehyde + Nicotinamide adenine dinucleotide + 0.44804 prot_standard → Nicotinamide adenine dinucleotide - reduced + Succinate + H+, proton in the chloroplast. succinate-semialdehyde:NAD+ oxidoreductase (EC 1.2.1.16, 1.2.1.24), no gene assigned. Rhea 13217, 13218; KEGG R00713; MetaNetX MNXR104540. Evidence and GPR from Uniprot or BRENDA
- Succinate + Quinone + 0.44804 prot_standard → 2 H+, proton + Hydroquinone + Fumarate in the chloroplast. succinate:quinone oxidoreductase (EC 1.3.5.1), no gene assigned. KEGG R02164; MetaNetX MNXR107340. Imported from aragem model, gpr from Uniprot